# Metabolic pathways - Escherichia coli O157:H7 EDL933 (EHEC) (part 10 of 10)
KEGG pathway ece01100
Organism: Escherichia coli O157:H7 EDL933 (EHEC) (Prokaryotes > Bacteria > Enterobacteria > Escherichia)
The steps and any description are KEGG's general ones. This genome's genes are matched to them by orthology.

## Further reactions
- (R)-S-Lactoylglutathione <=> Methylglyoxal. (R)-S-Lactoylglutathione <=> Glutathione + Methylglyoxal (R02530, EC 4.4.1.5). Catalysed by lactoylglutathione lyase: gloA (Z2669).
- Mannitol <=> D-Mannitol 1-phosphate. Protein N(pi)-phospho-L-histidine + Mannitol <=> Protein histidine + D-Mannitol 1-phosphate (R02704, EC 2.7.1.197). Catalysed by mannitol PTS system EIIA component: cmtB (Z4278); mannitol PTS system EIICBA or EIICB component: cmtA (Z4277), mtlA (Z5023).
- beta-D-Fructose 6-phosphate <=> alpha-D-Glucose 6-phosphate. alpha-D-Glucose 6-phosphate <=> beta-D-Fructose 6-phosphate (R02740, EC 5.3.1.9). Catalysed by glucose-6-phosphate isomerase: pgi.
- 2-Deoxy-D-ribose 1-phosphate <=> 2-Deoxy-D-ribose 5-phosphate (R02749, EC 5.4.2.7). Catalysed by phosphopentomutase: deoB.
- 2-Deoxy-D-ribose 5-phosphate <=> D-Glyceraldehyde 3-phosphate. 2-Deoxy-D-ribose 5-phosphate <=> D-Glyceraldehyde 3-phosphate + Acetaldehyde (R01066, EC 4.1.2.4). Catalysed by deoxyribose-phosphate aldolase: deoC (Z5983).
- 2-Deoxy-D-ribose 5-phosphate <=> Deoxyribose. 2-Deoxy-D-ribose 5-phosphate + ADP <=> Deoxyribose + ATP (R02750, EC 2.7.1.15). Catalysed by ribokinase: rbsK.
- 3-Oxoacyl-[acyl-carrier protein] <=> (3R)-3-Hydroxyacyl-[acyl-carrier protein]. (3R)-3-Hydroxyacyl-[acyl-carrier protein] + NADP+ <=> 3-Oxoacyl-[acyl-carrier protein] + NADPH + H+ (R02767, EC 1.1.1.100). Catalysed by 3-oxoacyl-[acyl-carrier protein] reductase: fabG, Z4865.
- (3R)-3-Hydroxyacyl-[acyl-carrier protein] <=> trans-2,3-Dehydroacyl-[acyl-carrier protein]. (3R)-3-Hydroxyacyl-[acyl-carrier protein] <=> trans-2,3-Dehydroacyl-[acyl-carrier protein] + H2O (R10208, EC 4.2.1.59). Catalysed by 3-hydroxyacyl-[acyl-carrier protein] dehydratase / trans-2-decenoyl-[acyl-carrier protein] isomerase: fabA; 3-hydroxyacyl-[acyl-carrier-protein] dehydratase: fabZ.
- UDP-N-acetylmuramoyl-L-alanine <=> UDP-N-acetylmuramoyl-L-alanyl-D-glutamate. ATP + UDP-N-acetylmuramoyl-L-alanine + D-Glutamate <=> ADP + Orthophosphate + UDP-N-acetylmuramoyl-L-alanyl-D-glutamate (R02783, EC 6.3.2.9). Catalysed by UDP-N-acetylmuramoylalanine--D-glutamate ligase: murD (Z0098).
- UDP-N-acetylmuramoyl-L-alanyl-gamma-D-glutamyl-L-lysine <=> UDPMurNAc(oyl-L-Ala-D-gamma-Glu-L-Lys-D-Ala-D-Ala). ATP + UDP-N-acetylmuramoyl-L-alanyl-gamma-D-glutamyl-L-lysine + D-Alanyl-D-alanine <=> ADP + Orthophosphate + UDPMurNAc(oyl-L-Ala-D-gamma-Glu-L-Lys-D-Ala-D-Ala) (R04573, EC 6.3.2.10). Catalysed by UDP-N-acetylmuramoyl-tripeptide--D-alanyl-D-alanine ligase: murF.
- UDPMurNAc(oyl-L-Ala-D-gamma-Glu-L-Lys-D-Ala-D-Ala) <=> MurAc(oyl-L-Ala-D-gamma-Glu-L-Lys-D-Ala-D-Ala)-diphospho-undecaprenol. UDPMurNAc(oyl-L-Ala-D-gamma-Glu-L-Lys-D-Ala-D-Ala) + di-trans,poly-cis-Undecaprenyl phosphate <=> UMP + MurAc(oyl-L-Ala-D-gamma-Glu-L-Lys-D-Ala-D-Ala)-diphospho-undecaprenol (R05629, EC 2.7.8.13). Catalysed by phospho-N-acetylmuramoyl-pentapeptide-transferase: mraY.
- MurAc(oyl-L-Ala-D-gamma-Glu-L-Lys-D-Ala-D-Ala)-diphospho-undecaprenol <=> Undecaprenyl-diphospho-N-acetylmuramoyl-(N-acetylglucosamine)-L-alanyl-gamma-D-glutamyl-L-lysyl-D-alanyl-D-alanine. MurAc(oyl-L-Ala-D-gamma-Glu-L-Lys-D-Ala-D-Ala)-diphospho-undecaprenol + UDP-N-acetyl-alpha-D-glucosamine <=> Undecaprenyl-diphospho-N-acetylmuramoyl-(N-acetylglucosamine)-L-alanyl-gamma-D-glutamyl-L-lysyl-D-alanyl-D-alanine + UDP (R05662, EC 2.4.1.227). Catalysed by UDP-N-acetylglucosamine--N-acetylmuramyl-(pentapeptide) pyrophosphoryl-undecaprenol N-acetylglucosamine transferase: murG.
- XTP <=> Xanthosine 5'-phosphate. XTP + H2O <=> Xanthosine 5'-phosphate + Diphosphate (R02720, EC 3.6.1.66). Catalysed by XTP/dITP diphosphohydrolase: yggV.
- L-Sorbose <=> Sorbose 1-phosphate. Protein N(pi)-phospho-L-histidine + L-Sorbose <=> Protein histidine + Sorbose 1-phosphate (R04076, EC 2.7.1.206). Catalysed by sorbose PTS system EIIA component: Z5617; sorbose PTS system EIIB component: Z5616; sorbose PTS system EIIC component: Z5615; sorbose PTS system EIID component: Z5614.
- Pantetheine <=> Pantetheine 4'-phosphate. ATP + Pantetheine <=> ADP + Pantetheine 4'-phosphate (R02971, EC 2.7.1.33). Catalysed by type I pantothenate kinase: coaA.
- UDP-N-acetylmuramoyl-L-alanine <=> UDP-N-acetylmuramate. ATP + UDP-N-acetylmuramate + L-Alanine <=> ADP + Orthophosphate + UDP-N-acetylmuramoyl-L-alanine (R03193, EC 6.3.2.8). Catalysed by UDP-N-acetylmuramate--alanine ligase: murC (Z0101).
- O-Acetyl-L-homoserine <=> L-Cystathionine. O-Acetyl-L-homoserine + L-Cysteine <=> L-Cystathionine + Acetate (R03217, EC 2.5.1.48). Catalysed by cystathionine gamma-synthase: metB.
- Pseudouridine <=> Pseudouridine 5'-phosphate. ATP + Pseudouridine <=> ADP + Pseudouridine 5'-phosphate (R03315, EC 2.7.1.83). Catalysed by pseudouridine kinase: yeiC (Z3423).
- (R)-3-(4-Hydroxyphenyl)lactate <=> 3-(4-Hydroxyphenyl)pyruvate. (R)-3-(4-Hydroxyphenyl)lactate + NAD+ <=> 3-(4-Hydroxyphenyl)pyruvate + NADH + H+ (R03337, EC 1.1.1.237). Catalysed by hydroxycarboxylate dehydrogenase B: ybiC.
- (R)-3-(4-Hydroxyphenyl)lactate <=> 3-(4-Hydroxyphenyl)pyruvate. (R)-3-(4-Hydroxyphenyl)lactate + NADP+ <=> 3-(4-Hydroxyphenyl)pyruvate + NADPH + H+ (R03339, EC 1.1.1.237). Catalysed by hydroxycarboxylate dehydrogenase B: ybiC.
- 3-(2,3-Dihydroxyphenyl)propanoate <=> 2-Hydroxy-6-oxonona-2,4-diene-1,9-dioate. 3-(2,3-Dihydroxyphenyl)propanoate + Oxygen <=> 2-Hydroxy-6-oxonona-2,4-diene-1,9-dioate (R04376, EC 1.13.11.16). Catalysed by 2,3-dihydroxyphenylpropionate 1,2-dioxygenase: mhpB.
- 2',3'-Cyclic AMP <=> 3'-AMP. 2',3'-Cyclic AMP + H2O <=> 3'-AMP (R03537, EC 3.1.4.16). Catalysed by 2',3'-cyclic-nucleotide 2'-phosphodiesterase / 3'-nucleotidase: cpdB (Z5824).
- 3'-AMP <=> Adenosine. 3'-AMP + H2O <=> Adenosine + Orthophosphate (R01562, EC 3.1.3.6). Catalysed by 2',3'-cyclic-nucleotide 2'-phosphodiesterase / 3'-nucleotidase: cpdB; 5'/3'-nucleotidase: surE.
- 2',3'-Cyclic UMP <=> 3'-UMP. 2',3'-Cyclic UMP + H2O <=> 3'-UMP (R03538, EC 3.1.4.16). Catalysed by 2',3'-cyclic-nucleotide 2'-phosphodiesterase / 3'-nucleotidase: cpdB.
- 3'-UMP <=> Uridine. 3'-UMP + H2O <=> Uridine + Orthophosphate (R01877, EC 3.1.3.6). Catalysed by 2',3'-cyclic-nucleotide 2'-phosphodiesterase / 3'-nucleotidase: cpdB; 5'/3'-nucleotidase: surE.
- Cyanate <=> Carbamate. Cyanate + H+ + HCO3- <=> CO2 + Carbamate (R03546, EC 4.2.1.104). Catalysed by cyanate lyase: cynS (Z0436).
- Carbamate <=> Carbamoyl phosphate. ATP + Carbamate <=> ADP + Carbamoyl phosphate (R01395, EC 2.7.2.2, 6.3.5.5). Catalysed by carbamate kinase: yahI, arcC, yqeA; carbamoyl-phosphate synthase large subunit: carB; carbamoyl-phosphate synthase small subunit: carA.
- L-Selenocysteine <=> L-Alanine + Hydrogen selenide. L-Selenocysteine + Reduced acceptor <=> Hydrogen selenide + L-Alanine + Acceptor (R03599, EC 4.4.1.16). Catalysed by cysteine desulfurase / selenocysteine lyase: Z2708.
- Hydrogen selenide <=> Selenophosphoric acid. ATP + Hydrogen selenide + H2O <=> AMP + Selenophosphoric acid + Orthophosphate (R03595, EC 2.7.9.3). Catalysed by selenide, water dikinase: selD (Z2797).
- Selenophosphoric acid <=> L-Selenocysteinyl-tRNA(Sec). L-Seryl-tRNA(Sec) + Selenophosphoric acid <=> L-Selenocysteinyl-tRNA(Sec) + Orthophosphate (R08219, EC 2.9.1.1). Catalysed by L-seryl-tRNA(Ser) seleniumtransferase: selA (Z5012).
- Linoleate <=> Phosphatidylcholine. Phosphatidylcholine + H2O <=> 1-Acyl-sn-glycero-3-phosphocholine + Linoleate (R07064, EC 3.1.1.4). Catalysed by phospholipase A1/A2: pldA.
- Glutaminyl-tRNA <=> L-Glutamine. ATP + L-Glutamine + tRNA(Gln) <=> AMP + Diphosphate + Glutaminyl-tRNA (R03652, EC 6.1.1.18). Catalysed by glutaminyl-tRNA synthetase: glnS (Z0827).
- Phylloquinone <=> Phylloquinol. Phylloquinone + NADH + H+ <=> Phylloquinol + NAD+ (R03816, EC 1.6.5.2). Catalysed by NAD(P)H dehydrogenase (quinone): wrbA; NAD(P)H dehydrogenase (quinone): ytfG.
- 2',3'-Cyclic CMP <=> 3'-CMP. 2',3'-Cyclic CMP + H2O <=> 3'-CMP (R03929, EC 3.1.4.16). Catalysed by 2',3'-cyclic-nucleotide 2'-phosphodiesterase / 3'-nucleotidase: cpdB.
- 3'-CMP <=> Cytidine. 3'-CMP + H2O <=> Cytidine + Orthophosphate (R02370, EC 3.1.3.6). Catalysed by 2',3'-cyclic-nucleotide 2'-phosphodiesterase / 3'-nucleotidase: cpdB; 5'/3'-nucleotidase: surE.
- 3-Hydroxyisovaleryl-CoA <=> 3-Methylcrotonyl-CoA. 3-Hydroxyisovaleryl-CoA <=> 3-Methylcrotonyl-CoA + H2O (R04137, EC 4.2.1.17). Catalysed by 3-hydroxyacyl-CoA dehydrogenase / enoyl-CoA hydratase / 3-hydroxybutyryl-CoA epimerase: Z3604; 3-hydroxyacyl-CoA dehydrogenase / enoyl-CoA hydratase / 3-hydroxybutyryl-CoA epimerase / enoyl-CoA isomerase: fadB.
- alpha-D-Galactosyl-(1->4)-beta-D-galactosyl-(1->4)-beta-D-glucosyl-(1<->1)-ceramide <=> Lactosylceramide. alpha-D-Galactosyl-(1->4)-beta-D-galactosyl-(1->4)-beta-D-glucosyl-(1<->1)-ceramide + H2O <=> D-Galactose + Lactosylceramide (R03618, EC 3.2.1.22). Catalysed by alpha-galactosidase: melA.
- (2S,3S)-3-Hydroxy-2-methylbutanoyl-CoA <=> 2-Methylacetoacetyl-CoA. (2S,3S)-3-Hydroxy-2-methylbutanoyl-CoA + NAD+ <=> 2-Methylacetoacetyl-CoA + NADH + H+ (R04203, EC 1.1.1.35). Catalysed by 3-hydroxyacyl-CoA dehydrogenase / enoyl-CoA hydratase / 3-hydroxybutyryl-CoA epimerase: Z3604; 3-hydroxyacyl-CoA dehydrogenase / enoyl-CoA hydratase / 3-hydroxybutyryl-CoA epimerase / enoyl-CoA isomerase: fadB.
- (2S,3S)-3-Hydroxy-2-methylbutanoyl-CoA <=> 2-Methylbut-2-enoyl-CoA. (2S,3S)-3-Hydroxy-2-methylbutanoyl-CoA <=> 2-Methylbut-2-enoyl-CoA + H2O (R04204, EC 4.2.1.17). Catalysed by 3-hydroxyacyl-CoA dehydrogenase / enoyl-CoA hydratase / 3-hydroxybutyryl-CoA epimerase: Z3604; 3-hydroxyacyl-CoA dehydrogenase / enoyl-CoA hydratase / 3-hydroxybutyryl-CoA epimerase / enoyl-CoA isomerase: fadB.
- 3-(3-Hydroxyphenyl)propanoic acid <=> 3-(2,3-Dihydroxyphenyl)propanoate. 3-(3-Hydroxyphenyl)propanoic acid + Oxygen + NADH + H+ <=> 3-(2,3-Dihydroxyphenyl)propanoate + H2O + NAD+ (R06786, EC 1.14.13.127). Catalysed by 3-(3-hydroxy-phenyl)propionate hydroxylase: mhpA.
- Phenylpropanoate <=> cis-3-(Carboxy-ethyl)-3,5-cyclo-hexadiene-1,2-diol. Phenylpropanoate + Oxygen + NADH + H+ <=> cis-3-(Carboxy-ethyl)-3,5-cyclo-hexadiene-1,2-diol + NAD+ (R06782, EC 1.14.12.19). Catalysed by 3-phenylpropionate/trans-cinnamate dioxygenase ferredoxin reductase component: hcaD; 3-phenylpropionate/trans-cinnamate dioxygenase subunit alpha: hcaA1; 3-phenylpropionate/trans-cinnamate dioxygenase subunit beta: hcaA2; 3-phenylpropionate/trans-cinnamate dioxygenase ferredoxin component: hcaC.
- cis-3-(Carboxy-ethyl)-3,5-cyclo-hexadiene-1,2-diol <=> 3-(2,3-Dihydroxyphenyl)propanoate. cis-3-(Carboxy-ethyl)-3,5-cyclo-hexadiene-1,2-diol + NAD+ <=> 3-(2,3-Dihydroxyphenyl)propanoate + NADH + H+ (R06784, EC 1.3.1.87). Catalysed by 2,3-dihydroxy-2,3-dihydrophenylpropionate dehydrogenase: hcaB.
- L-Selenocysteine <=> L-Selenocystathionine. O-Phosphorylhomoserine + L-Selenocysteine <=> L-Selenocystathionine + Orthophosphate (R04944, EC 2.5.1.48). Catalysed by cystathionine gamma-synthase: metB.
- L-Selenocystathionine <=> Selenohomocysteine. L-Selenocystathionine + H2O <=> Selenohomocysteine + Ammonia + Pyruvate (R04941, EC 4.4.1.13). Catalysed by cysteine-S-conjugate beta-lyase: metC; cysteine-S-conjugate beta-lyase: malY.
- Selenohomocysteine <=> L-Selenomethionine. Selenohomocysteine + 5-Methyltetrahydropteroyltri-L-glutamate <=> L-Selenomethionine + Tetrahydropteroyltri-L-glutamate (R09365, EC 2.1.1.13, 2.1.1.14). Catalysed by 5-methyltetrahydrofolate--homocysteine methyltransferase: metH; 5-methyltetrahydropteroyltriglutamate--homocysteine methyltransferase: metE.
- L-Selenomethionine <=> Selenomethionyl-tRNA(Met). ATP + L-Selenomethionine + tRNA(Met) <=> AMP + Diphosphate + Selenomethionyl-tRNA(Met) (R04773, EC 6.1.1.10). Catalysed by methionyl-tRNA synthetase: metG (Z3282).
- L-Selenocysteine <=> L-Selenocystathionine. O-Succinyl-L-homoserine + L-Selenocysteine <=> L-Selenocystathionine + Succinate (R04946, EC 2.5.1.48). Catalysed by cystathionine gamma-synthase: metB.
- D-Urobilinogen <=> Bilirubin beta-diglucuronide. Bilirubin beta-diglucuronide + 2 H2O + 3 Reduced acceptor <=> D-Urobilinogen + 2 D-Glucuronate + 3 Acceptor (R04979, EC 3.2.1.31). Catalysed by beta-glucuronidase: uidA_1.
- 2',3'-Cyclic GMP <=> Guanosine 3'-phosphate. 2',3'-Cyclic GMP + H2O <=> Guanosine 3'-phosphate (R05135, EC 3.1.4.16). Catalysed by 2',3'-cyclic-nucleotide 2'-phosphodiesterase / 3'-nucleotidase: cpdB.
- Guanosine 3'-phosphate <=> Guanosine. Guanosine 3'-phosphate + H2O <=> Guanosine + Orthophosphate (R02148, EC 3.1.3.6). Catalysed by 2',3'-cyclic-nucleotide 2'-phosphodiesterase / 3'-nucleotidase: cpdB; 5'/3'-nucleotidase: surE.
- trans-3-Chloroallyl aldehyde <=> trans-3-Chloro-2-propene-1-ol. trans-3-Chloro-2-propene-1-ol + NAD+ <=> trans-3-Chloroallyl aldehyde + NADH + H+ (R05233, EC 1.1.1.1). Catalysed by S-(hydroxymethyl)glutathione dehydrogenase / alcohol dehydrogenase: adhC; acetaldehyde dehydrogenase / alcohol dehydrogenase: adhE; alcohol dehydrogenase, propanol-preferring: adhP; alcohol dehydrogenase: yiaY.
- cis-3-Chloroallyl aldehyde <=> cis-3-Chloro-2-propene-1-ol. cis-3-Chloro-2-propene-1-ol + NAD+ <=> cis-3-Chloroallyl aldehyde + NADH + H+ (R05234, EC 1.1.1.1). Catalysed by S-(hydroxymethyl)glutathione dehydrogenase / alcohol dehydrogenase: adhC; acetaldehyde dehydrogenase / alcohol dehydrogenase: adhE; alcohol dehydrogenase, propanol-preferring: adhP; alcohol dehydrogenase: yiaY.
- cis-2-Chloro-4-carboxymethylenebut-2-en-1,4-olide <=> 2-Chloromaleylacetate. cis-2-Chloro-4-carboxymethylenebut-2-en-1,4-olide + H2O <=> 2-Chloromaleylacetate (R05511, EC 3.1.1.45). Catalysed by carboxymethylenebutenolidase: Z4353, Z5352.
- D-Galactarate <=> 5-Dehydro-4-deoxy-D-glucarate. D-Galactarate <=> 5-Dehydro-4-deoxy-D-glucarate + H2O (R05608, EC 4.2.1.42). Catalysed by galactarate dehydratase: yhaG (Z4480).
- Reduced riboflavin <=> Riboflavin. Reduced riboflavin + NADP+ <=> Riboflavin + NADPH + H+ (R05707, EC 1.5.1.41). Catalysed by NAD(P)H-flavin reductase: ubiB.
- D-Sorbitol <=> Sorbitol 6-phosphate. Protein N(pi)-phospho-L-histidine + D-Sorbitol <=> Protein histidine + Sorbitol 6-phosphate (R05820, EC 2.7.1.198). Catalysed by glucitol/sorbitol PTS system EIIA component: srlB (Z4011); glucitol/sorbitol PTS system EIIB component: srlE_2 (Z4009); glucitol/sorbitol PTS system EIIC component: srlA_1 (Z4005), srlA_2 (Z4006).
- Sorbitol 6-phosphate <=> Sorbose 1-phosphate. Sorbitol 6-phosphate + NADP+ <=> Sorbose 1-phosphate + NADPH + H+ (R03234, EC 1.1.1.-). Catalysed by L-sorbose 1-phosphate reductase: Z4276, Z5613.
- Sorbitol 6-phosphate <=> D-Fructose 6-phosphate. Sorbitol 6-phosphate + NAD+ <=> D-Fructose 6-phosphate + NADH + H+ (R07133, EC 1.1.1.140). Catalysed by sorbitol-6-phosphate 2-dehydrogenase: srlD (Z4012), Z5618.
- L-Allothreonine <=> Glycine. L-Allothreonine <=> Glycine + Acetaldehyde (R06171, EC 4.1.2.48). Catalysed by threonine aldolase: ybjU.
- (R,R)-Tartaric acid <=> 2-Hydroxy-3-oxosuccinate. (R,R)-Tartaric acid + NAD+ <=> 2-Hydroxy-3-oxosuccinate + NADH + H+ (R06180, EC 1.1.1.93). Catalysed by tartrate dehydrogenase/decarboxylase / D-malate dehydrogenase: yeaU.
- Quinate <=> 3-Dehydroquinate. Quinate + NADP+ <=> 3-Dehydroquinate + NADPH + H+ (R06846, EC 1.1.1.282). Catalysed by quinate/shikimate dehydrogenase: ydiB.
- 1-(1-Alkenyl)-sn-glycero-3-phosphoethanolamine <=> O-1-Alk-1-enyl-2-acyl-sn-glycero-3-phosphoethanolamine. O-1-Alk-1-enyl-2-acyl-sn-glycero-3-phosphoethanolamine + H2O <=> 1-(1-Alkenyl)-sn-glycero-3-phosphoethanolamine + Carboxylate (R07379, EC 3.1.1.4). Catalysed by phospholipase A1/A2: pldA.
- (R)-Lipoate <=> Lipoyl-AMP. ATP + (R)-Lipoate <=> Diphosphate + Lipoyl-AMP (R07770, EC 6.3.1.20). Catalysed by lipoate---protein ligase: Z5988.
- 4-Fluoromuconolactone <=> 2-Maleylacetate. 4-Fluoromuconolactone + H2O <=> 2-Maleylacetate + Hydrofluoric acid (R08121, EC 3.1.1.45). Catalysed by carboxymethylenebutenolidase: Z4353, Z5352.
- N-Acetyl-D-galactosamine <=> N-Acetyl-D-galactosamine 6-phosphate. N-Acetyl-D-galactosamine + Protein N(pi)-phospho-L-histidine <=> N-Acetyl-D-galactosamine 6-phosphate + Protein histidine (R08366, EC 2.7.1.-). Catalysed by N-acetylgalactosamine PTS system EIIA component: Z4488; N-acetylgalactosamine PTS system EIIB component: agaV (Z4485); N-acetylgalactosamine PTS system EIIC component: Z4486; N-acetylgalactosamine PTS system EIID component: Z4487.
- N-Acetyl-D-galactosamine 6-phosphate <=> D-Galactosamine 6-phosphate. N-Acetyl-D-galactosamine 6-phosphate + H2O <=> D-Galactosamine 6-phosphate + Acetate (R05168, EC 3.5.1.-). Catalysed by N-acetylgalactosamine-6-phosphate deacetylase: Z4489.
- D-Galactosamine <=> D-Galactosamine 6-phosphate. D-Galactosamine + Protein N(pi)-phospho-L-histidine <=> D-Galactosamine 6-phosphate + Protein histidine (R08367, EC 2.7.1.-). Catalysed by N-acetylgalactosamine PTS system EIIA component: Z4488; galactosamine PTS system EIIB component: agaB (Z4492); galactosamine PTS system EIIC component: agaC (Z4493); galactosamine PTS system EIID component: agaD (Z4494).
- Reduced riboflavin <=> Riboflavin. Reduced riboflavin + NAD+ <=> Riboflavin + NADH + H+ (R09750, EC 1.5.1.41). Catalysed by NAD(P)H-flavin reductase: ubiB.
- Linamarin <=> Acetone cyanohydrin. Linamarin + H2O <=> Acetone cyanohydrin + beta-D-Glucose (R10040, EC 3.2.1.21). Catalysed by beta-glucosidase: bglX.
- Biotin sulfoxide <=> Biotin. Biotin sulfoxide + NADPH + H+ <=> Biotin + NADP+ + H2O (R10127, EC 1.-.-.-). Catalysed by biotin/methionine sulfoxide reductase: bisC (Z4976).
- Propane-1,2-diol <=> Hydroxyacetone. Propane-1,2-diol + NAD+ <=> Hydroxyacetone + NADH + H+ (R10717, EC 1.1.1.6). Catalysed by glycerol dehydrogenase: gldA.
- L-Allothreonine <=> L-2-Amino-3-oxobutanoic acid. L-Allothreonine + NADP+ <=> L-2-Amino-3-oxobutanoic acid + NADPH + H+ (R10851, EC 1.1.1.381). Catalysed by 3-hydroxy acid dehydrogenase / malonic semialdehyde reductase: ydfG.
- (S)-2-Aminobutanoate <=> 2-Oxobutanoate. (S)-2-Aminobutanoate + 2-Oxoglutarate <=> 2-Oxobutanoate + L-Glutamate (R10991, EC 2.6.1.42). Catalysed by branched-chain amino acid aminotransferase: ilvE.
- (S)-2-Aminobutanoate <=> gamma-L-Glutamyl-L-2-aminobutyrate. ATP + L-Glutamate + (S)-2-Aminobutanoate <=> ADP + Orthophosphate + gamma-L-Glutamyl-L-2-aminobutyrate (R10993, EC 6.3.2.2). Catalysed by glutamate---cysteine ligase: gshA.
- gamma-L-Glutamyl-L-2-aminobutyrate <=> Ophthalmate. ATP + gamma-L-Glutamyl-L-2-aminobutyrate + Glycine <=> ADP + Orthophosphate + Ophthalmate (R10994, EC 6.3.2.3). Catalysed by glutathione synthase: gshB.
- (R)-Lipoate <=> Enzyme N6-(lipoyl)lysine. ATP + (R)-Lipoate + [Lipoyl-carrier protein]-L-lysine <=> Protein N6-(lipoyl)lysine + AMP + Diphosphate (R11143, EC 6.3.1.20). Catalysed by lipoate---protein ligase: Z5988.
- H. pylori KDO2-lipid IVA <=> Stearoyl-KDO2-lipid IVA. Octadecanoyl-[acyl-carrier protein] + H. pylori KDO2-lipid IVA <=> Stearoyl-KDO2-lipid IVA + Acyl-carrier protein (R12193, EC 2.3.1.-). Catalysed by Kdo2-lipid IVA lauroyltransferase/acyltransferase: Z1690.
- Acyl-[acyl-carrier protein] <=> Acyl phosphate. Acyl-[acyl-carrier protein] + Orthophosphate <=> Acyl phosphate + Acyl-carrier protein (R12240, EC 2.3.1.274). Catalysed by phosphate acyltransferase: plsX (Z1729).
- (R)-Lipoate <=> Lipoylprotein. ATP + (R)-Lipoate + Glycine cleavage system H <=> Lipoylprotein + AMP + Diphosphate (R12433, EC 6.3.1.20). Catalysed by lipoate---protein ligase: Z5988.
- Dihydrolipoate <=> Dihydrolipoyl-AMP. ATP + Dihydrolipoate <=> Dihydrolipoyl-AMP + Diphosphate (R12434). Catalysed by lipoate---protein ligase: Z5988.
- Daidzin <=> Daidzein. Daidzin + H2O <=> Daidzein + beta-D-Glucose (R13051, EC 3.2.1.21). Catalysed by beta-glucosidase: bglX.
- Acyl-[acyl-carrier protein] + Malonyl-[acyl-carrier protein] <=> 3-Oxoacyl-[acyl-carrier protein] + CO2 + Acyl-carrier protein (R02768, EC 2.3.1.179, 2.3.1.41). Catalysed by 3-oxoacyl-[acyl-carrier-protein] synthase I: fabB, Z4863; 3-oxoacyl-[acyl-carrier-protein] synthase II: fabF, Z4866.

## Other genes on the map
- atpB (Z5236): membrane-bound ATP synthase, F0 sector, subunit a [K02108]
- atpF (Z5234): membrane-bound ATP synthase, F0 sector, subunit b [K02109]
- atpE (Z5235): membrane-bound ATP synthase, F0 sector, subunit c [K02110]
- atpA (Z5232): membrane-bound ATP synthase, F1 sector, alpha-subunit [K02111; EC 7.1.2.2, 7.2.2.1]
- atpD (Z5230): membrane-bound ATP synthase, F1 sector, beta-subunit [K02112; EC 7.1.2.2, 7.2.2.1]
- atpH (Z5233): membrane-bound ATP synthase, F1 sector, delta-subunit [K02113]
- atpC (Z5229): membrane-bound ATP synthase, F1 sector, epsilon-subunit [K02114]
- atpG (Z5231): membrane-bound ATP synthase, F1 sector, gamma-subunit [K02115]
- cyoC (Z0533): cytochrome o ubiquinol oxidase subunit III [K02299]
- cyoD (Z0532): cytochrome o ubiquinol oxidase subunit IV [K02300]
- fucU (Z4121): protein of fucose operon [K02431; EC 5.1.3.29]
- nagB (Z0825): glucosamine-6-phosphate deaminase [K02564; EC 3.5.99.6]
- rfaC (Z5048): heptosyl transferase I; lipopolysaccharide core biosynthesis [K02841; EC 2.4.99.23]
- rfaF (Z5047): ADP-heptose--lps heptosyltransferase II; lipopolysaccharide core biosynthesis [K02843; EC 2.4.99.24]
- rfaG (Z5055): glucosyltransferase I; lipopolysaccharide core biosynthesis [K02844; EC 2.4.1.-]
- waaL (Z5049): putative LPS biosynthesis enzyme [K02847; EC 2.4.99.26]
- waaP (Z5054): putative LPS biosynthesis enzyme [K02848; EC 2.7.1.235]
- waaQ (Z5056): putative LPS biosynthesis enzyme [K02849; EC 2.4.99.25]
- waaY (Z5052): putative LPS biosynthesis protein [K02850; EC 2.7.1.-]
- waaI (Z5053): putative LPS biosynthesis enzyme [K03275; EC 2.4.1.-]
- waaJ (Z5051): putative LPS biosynthesis enzyme [K03279; EC 2.4.1.58]
- torC (Z1414): trimethylamine N-oxide reductase, cytochrome c-type subunit [K03532]
- torD (Z1416): part of trimethylamine-N-oxide oxidoreductase [K03533]
- ftsI (Z0094): septum formation; penicillin-binding protein 3; peptidoglycan synthetase [K03587; EC 3.4.16.4]
- mtgA (Z4571): putative peptidoglycan enzyme [K03814; EC 2.4.99.28]
- ndh (Z1748): respiratory NADH dehydrogenase [K03885; EC 1.6.5.9]
- mrcB (Z0160): peptidoglycan synthetase; penicillin-binding protein 1B [K05365; EC 2.4.99.28, 3.4.16.4]
- mrcA (Z4750): peptidoglycan synthetase; penicillin-binding protein 1A [K05366; EC 2.4.99.28, 3.4.16.4]
- pbpC (Z3786): putative peptidoglycan enzyme [K05367; EC 2.4.99.28]
- mrdA (Z0781): cell elongation, e phase; peptidoglycan synthetase; penicillin-binding protein 2 [K05515; EC 3.4.16.4]
- dacA (Z0777): D-alanyl-D-alanine carboxypeptidase, fraction A; penicillin-binding protein 5 [K07258; EC 3.4.16.4]
- dacC (Z1066): D-alanyl-D-alanine carboxypeptidase; penicillin-binding protein 6 [K07258; EC 3.4.16.4]
- dacD (Z3171): penicillin binding protein 6b [K07258; EC 3.4.16.4]
- dacB (Z4544): D-alanyl-D-alanine carboxypeptidase, fraction B; penicillin-binding protein 4 [K07259; EC 3.4.16.4, 3.4.21.-]
- yecK (Z2926): putative cytochrome C-type protein [K07821]
- yihQ (Z5414): putative glycosidase [K15922; EC 3.2.1.199]
- Z3695: putative beta-lactamase [K21469; EC 3.4.16.4]
- yhbT (Z4518): orf, hypothetical protein [K24843]
- Z1942: putative isomerase [K29029; EC 5.3.2.2]

## Modules complete in this genome
- Valine/isoleucine biosynthesis, pyruvate => valine / 2-oxobutanoate => isoleucine (M00019)
- Serine biosynthesis, glycerate-3P => serine (M00020)
- Cysteine biosynthesis, serine => cysteine (M00021)
- Shikimate pathway, phosphoenolpyruvate + erythrose-4P => chorismate (M00022)
- Tryptophan biosynthesis, chorismate => tryptophan (M00023)
- Phenylalanine biosynthesis, chorismate => phenylpyruvate => phenylalanine (M00024)
- Tyrosine biosynthesis, chorismate => HPP => tyrosine (M00025)
- GABA (gamma-Aminobutyrate) shunt (M00027)
- Riboflavin biosynthesis, plants and bacteria, GTP => riboflavin/FMN/FAD (M00125)
- Tetrahydrofolate biosynthesis, GTP => THF (M00126)
- Fumarate reductase, prokaryotes (M00150)
- C10-C20 isoprenoid biosynthesis, bacteria (M00364)
- Histidine biosynthesis, PRPP => histidine (M00026)
- Ornithine biosynthesis, glutamate => ornithine (M00028)
- Thiamine biosynthesis, prokaryotes, AIR (+ DXP/tyrosine) => TMP/TPP (M00127)
- De novo purine biosynthesis, PRPP + glutamine => IMP (M00048)
- Adenine ribonucleotide biosynthesis, IMP => ADP,ATP (M00049)
- Guanine ribonucleotide biosynthesis, IMP => GDP,GTP (M00050)
- De novo pyrimidine biosynthesis, glutamine (+ PRPP) => UMP (M00051)
- Pyrimidine ribonucleotide biosynthesis, UMP => UDP/UTP,CDP/CTP (M00052)
- Deoxyribonucleotide biosynthesis, ADP/GDP/CDP/UDP => dATP/dGTP/dCTP/dUTP (M00053)
- beta-Oxidation, acyl-CoA synthesis (M00086)
- Polyamine biosynthesis, arginine => agmatine => putrescine => spermidine (M00133)
- GABA biosynthesis, prokaryotes, putrescine => GABA (M00136)
- KDO2-lipid A biosynthesis, Raetz pathway, LpxL-LpxM type (M00060)
- Glucuronate degradation, glucuronate => pyruvate + glyceraldehyde-3P (M00061)
- CMP-KDO biosynthesis, ribulose-5P => CMP-KDO (M00063)
- ADP-LDmanHep biosynthesis, sedoheptulose-7P => ADP-LDmanHep (M00064)
- NADH:quinone oxidoreductase, prokaryotes (M00144)
- Succinate dehydrogenase, prokaryotes (M00149)
- Citrate cycle, first carbon oxidation, oxaloacetate => 2-oxoglutarate (M00010)
- Citrate cycle, second carbon oxidation, 2-oxoglutarate => oxaloacetate (M00011)
- Glyoxylate cycle (M00012)
- Glycolysis, core module involving three-carbon compounds (M00002)
- Gluconeogenesis, oxaloacetate => fructose-6P (M00003)
- Pentose phosphate pathway (Pentose phosphate cycle) (M00004)
- PRPP biosynthesis, ribose-5P => PRPP (M00005)
- Pentose phosphate pathway, oxidative phase, glucose-6P => ribulose-5P (M00006)
- Glycolysis (Embden-Meyerhof pathway), glucose => pyruvate (M00001)
- NAD biosynthesis, aspartate => quinolinate => NAD (M00115)
- Menaquinone biosynthesis, chorismate (+ polyprenyl-PP) => menaquinol (M00116)
- Ubiquinone biosynthesis, prokaryotes, chorismate (+ polyprenyl-PP) => ubiquinol (M00117)
- Glutathione biosynthesis, glutamate => glutathione (M00118)
- Pantothenate biosynthesis, valine/L-aspartate => pantothenate (M00119)
- Pentose phosphate pathway, non-oxidative phase, fructose-6P => ribose-5P (M00007)
- Entner-Doudoroff pathway, glucose-6P => glyceraldehyde-3P + pyruvate (M00008)
- Citrate cycle (TCA cycle, Krebs cycle) (M00009)
- Proline biosynthesis, glutamate => proline (M00015)
- Lysine biosynthesis, succinyl-DAP pathway, aspartate => lysine (M00016)
- Methionine biosynthesis, aspartate => homoserine => methionine (M00017)
- Threonine biosynthesis, aspartate => homoserine => threonine (M00018)
- Coenzyme A biosynthesis, pantothenate => CoA (M00120)
- Heme biosynthesis, plants and bacteria, glutamate => heme (M00121)
- Biotin biosynthesis, pimeloyl-ACP/CoA => biotin (M00123)
- Pyridoxal phosphate biosynthesis, erythrose-4P => pyridoxal-P (M00124)
- C5 isoprenoid biosynthesis, non-mevalonate pathway (M00096)
- Assimilatory sulfate reduction, sulfate => H2S (M00176)
- Trans-cinnamate degradation, trans-cinnamate => acetyl-CoA (M00545)
- UDP-Glc biosynthesis, Glc => UDP-Glc (M00549)
- Ascorbate degradation, ascorbate => D-xylulose-5P (M00550)
- Betaine biosynthesis, choline => betaine (M00555)
- Glycine cleavage system (M00621)
- Galactose degradation, Leloir pathway, galactose => alpha-D-glucose-1P (M00632)
- Und-P-alpha-L-Ara4N biosynthesis, UDP-Glc => UDP-L-Ara4FN => Und-P-alpha-L-Ara4N (M00761)
- Cytochrome o ubiquinol oxidase (M00417)
- UDP-Gal biosynthesis, Gal => UDP-Gal (M00554)
- Dissimilatory nitrate reduction, nitrate => ammonia (M00530)
- Isoleucine biosynthesis, threonine => 2-oxobutanoate => isoleucine (M00570)
- Pimeloyl-ACP biosynthesis, BioC-BioH pathway, malonyl-ACP => pimeloyl-ACP (M00572)
- Galacturonate degradation, bacteria, galacturonate => pyruvate + glyceraldehyde-3P (M00631)
- F-type ATPase, prokaryotes and chloroplasts (M00157)
- Phosphate acetyltransferase-acetate kinase pathway, acetyl-CoA => acetate (M00579)
- Leucine biosynthesis, 2-oxoisovalerate => 2-oxoisocaproate (M00432)
- Fatty acid biosynthesis, initiation (M00082)
- Fatty acid biosynthesis, elongation (M00083)
- CAM (Crassulacean acid metabolism), dark (M00168)
- Pyruvate oxidation, pyruvate => acetyl-CoA (M00307)
- beta-Oxidation (M00087)
- Phosphatidylethanolamine (PE) biosynthesis, PA => PS => PE (M00093)
- Arginine biosynthesis, ornithine => arginine (M00844)
- Siroheme biosynthesis, glutamyl-tRNA => siroheme (M00846)
- Glycogen degradation, glycogen => glucose-6P (M00855)
- Glycogen biosynthesis, glucose-1P => glycogen/starch (M00854)
- Arginine succinyltransferase pathway, arginine => glutamate (M00879)
- Lipoic acid biosynthesis, plants and bacteria, octanoyl-ACP => dihydrolipoyl-E2/H (M00881)
- Molybdenum cofactor biosynthesis, GTP => molybdenum cofactor (M00880)
- Pyrimidine deoxyribonucleotide biosynthesis, UDP => dTTP (M00938)
- Pyrimidine degradation, uracil => 3-hydroxypropanoate (M00939)
- Proline degradation, proline => glutamate (M00970)
- Lysine degradation, bacteria, L-lysine => succinate (M00956)
- Guanine ribonucleotide degradation, GMP => Urate (M00959)
- UDP-GlcNAc biosynthesis, prokaryotes, Fru-6P => UDP-GlcNAc (M00909)
- Adenine ribonucleotide degradation, AMP => Urate (M00958)
- Thiamine salvage pathway, HMP/HET => TMP (M00899)
- Ubiquinone biosynthesis, O2-independent, prokaryotes, chorismate (+ polyprenyl-PP) => ubiquinol (M00989)
- UDP-MurNAc biosynthesis, Fru-6P => UDP-MurNAc (M00995)
- GDP-L-Fuc biosynthesis, GDP-Man => GDP-L-Fuc (M01016)
- PreQ1 biosynthesis, GTP => 7-Aminomethyl-7-deazaguanine (M00988)
- Sulfoquinovose degradation, sulfoglycolytic Embden-Meyerhof pathway, beta-sulfoquinovose => (S)-DHPS (M01049)
- GDP-D-Rha4N biosynthesis, Fru-6P => GDP-D-Rha4N (M01006)
- UDP-ManNAcA biosynthesis, UDP-GlcNAc => UDP-ManNAcA (M01014)
- GDP-D-Rha4NAc biosynthesis, GDP-Man => GDP-D-Rha4N => GDP-D-Rha4NAc (M01020)
- dTDP-D-Fuc4NAc biosynthesis, Glc-1P => dTDP-D-Fuc4NAc (M01025)
- Methylcitrate cycle (M00982)
- GDP-Man biosynthesis, Fru-6P => GDP-Man (M01000)

## Related pathways
- Glycolysis / Gluconeogenesis; Citrate cycle (TCA cycle); Pentose phosphate pathway; Pentose and glucuronate interconversions; Fructose and mannose metabolism; Galactose metabolism; Ascorbate and aldarate metabolism; Fatty acid biosynthesis; Fatty acid degradation; Mycolic acid biosynthesis; Secondary bile acid biosynthesis; Ubiquinone and other terpenoid-quinone biosynthesis; Oxidative phosphorylation; Arginine biosynthesis; Purine metabolism; Pyrimidine metabolism; Alanine, aspartate and glutamate metabolism; Glycine, serine and threonine metabolism; Monobactam biosynthesis; Cysteine and methionine metabolism; Valine, leucine and isoleucine degradation; Valine, leucine and isoleucine biosynthesis; Lysine biosynthesis; Lysine degradation; Arginine and proline metabolism; Carbapenem biosynthesis; Histidine metabolism; Tyrosine metabolism; Phenylalanine metabolism; Chlorocyclohexane and chlorobenzene degradation; Benzoate degradation; Fluorobenzoate degradation; Tryptophan metabolism; Phenylalanine, tyrosine and tryptophan biosynthesis; Novobiocin biosynthesis; beta-Alanine metabolism; Taurine and hypotaurine metabolism; Phosphonate and phosphinate metabolism; Selenocompound metabolism; Cyanoamino acid metabolism; D-Amino acid metabolism; Glutathione metabolism; Starch and sucrose metabolism; Other glycan degradation; Amino sugar and nucleotide sugar metabolism; Streptomycin biosynthesis; Polyketide sugar unit biosynthesis; Acarbose and validamycin biosynthesis; Lipopolysaccharide biosynthesis; Biosynthesis of various nucleotide sugars; O-Antigen repeat unit biosynthesis; Exopolysaccharide biosynthesis; Peptidoglycan biosynthesis; Teichoic acid biosynthesis; Glycerolipid metabolism; Inositol phosphate metabolism; Glycerophospholipid metabolism; Ether lipid metabolism; Sulfoquinovose metabolism; alpha-Linolenic acid metabolism; Sphingolipid metabolism; Pyruvate metabolism; Dioxin degradation; Xylene degradation; Toluene degradation; Chloroalkane and chloroalkene degradation; Naphthalene degradation; Aminobenzoate degradation; Glyoxylate and dicarboxylate metabolism; Nitrotoluene degradation; Propanoate metabolism; Butanoate metabolism; C5-Branched dibasic acid metabolism; One carbon pool by folate; Methane metabolism; Carbon fixation by Calvin cycle; Other carbon fixation pathways; Thiamine metabolism; Riboflavin metabolism; Vitamin B6 metabolism; Nicotinate and nicotinamide metabolism; Pantothenate and CoA biosynthesis; Biotin metabolism; Lipoic acid metabolism; Folate biosynthesis; Porphyrin metabolism; Terpenoid backbone biosynthesis; Pinene, camphor and geraniol degradation; Nitrogen metabolism; Sulfur metabolism; Caprolactam degradation; Degradation of flavonoids; Steroid degradation; Biosynthesis of various plant secondary metabolites; Biosynthesis of unsaturated fatty acids; Biosynthesis of siderophore group nonribosomal peptides
